Flagellar assembly - Pseudomonas putida KT2440
KEGG pathway ppu02040
Organism: Pseudomonas putida KT2440 (Prokaryotes > Bacteria > other Gammaproteobacteria > Pseudomonas)
Projected from a reference pathway through KEGG orthologs, so not all of it need apply to this organism.
Class: Cellular Processes > Cell motility

## Genes
* fliE (PP_4370): Flagellar hook-basal body complex protein FliE [K02408]
* fliF (PP_4369): Flagellar M-ring protein [K02409]
* fliG (PP_4368): flagellar motor switch protein [K02410]
* fliH (PP_4367): Flagellar assembly protein FliH [K02411]
* fliI (PP_4366): flagellum-specific ATP synthase [K02412; EC 7.4.2.8]
* fliJ (PP_4365): Flagellar protein FliJ [K02413]
* fliK (PP_4361): Flagellar hook-length control protein FliK [K02414]
* fliL (PP_4359): Flagellar protein FliL [K02415]
* PP_5209: conserved exported protein of unknown function [K02415]
* fliM (PP_4358): flagellar synthesis, switching and energizing component [K02416]
* fliN (PP_4357): C-ring protein of the flagellar basal body [K02417]
* fliO (PP_4356): Flagellar protein FliO [K02418]
* fliP (PP_4355): flagellar export apparatus subunit [K02419]
* fliQ (PP_4354): flagellar export apparatus subunit [K02420]
* fliR (PP_4353): Flagellar biosynthetic protein fliR [K02421]
* flhA (PP_4344): flagellar export pore protein [K02400]
* flhB (PP_4352): flagellin export apparatus, substrate specificity protein [K02401]
* flgA (PP_4394): flagella basal body P-ring formation protein [K02386]
* flgB (PP_4391): flagellar basal-body rod protein FlgB [K02387]
* flgC (PP_4390): flagellar basal-body rod protein FlgC [K02388]
* flgD (PP_4389): Flagellar basal-body rod modification protein FlgD [K02389]
* flgE (PP_4388): Flagellar hook protein FlgE [K02390]
* flgF (PP_4386): flagellar basal-body rod protein FlgF [K02391]
* flgG (PP_4385): flagellar basal-body rod protein FlgG [K02392]
* flgH (PP_4384): Flagellar L-ring protein [K02393]
* flgI (PP_4383): Flagellar P-ring protein [K02394]
* flgJ (PP_4382): Peptidoglycan hydrolase FlgJ [K02395]
* flgK (PP_4381): Flagellar hook-associated protein FlgK [K02396]
* flgL (PP_4380): Flagellar hook-associated protein FlgL [K02397]
* PP_1087: Outer membrane protein, OmpA family [K21218]
* fliC (PP_4378): flagellin, filament structural protein [K02406]
* fliD (PP_4376): flagellar filament capping protein [K02407]
* fliS (PP_4375): flagellar chaperone, inhibits premature FliC assembly [K02422]
* fliT (PP_4374): flagellar protein [K02423]
* PP_4336: flagellar motor rotation protein [K02556]
* motA (PP_4905): Flagellar motor rotation protein [K02556]
* PP_4335: flagellar motor protein [K02557]
* motB (PP_4904): Flagellar motor rotation protein [K02557]
* flgM (PP_4395): Negative regulator of flagellin synthesis FlgM [K02398]
* PP_4396: conserved protein of unknown function [K02399]
* fliY (PP_0227): periplasmic cystine-binding protein [K02424]
* PP_5157: conserved exported protein of unknown function [K02424]
* rpoD (PP_0387): RNA polymerase, sigma 70 (sigma D) factor [K03086]
* fleQ (PP_4373): Transcriptional regulator FleQ [K10941]
* rpoN (PP_0952): RNA polymerase sigma-54 factor [K03092]
* atoC (PP_4371): two component system AtoC DNA-binding transcriptional activator [K10943]
* fliA (PP_4341): RNA polymerase sigma 28 (sigma F) factor for class III flagellar operons [K02405]
